AGORA2 Escherichia coli 93 0056: Heme synthesis
Organism: Escherichia coli 93 0056
9 reactions and 11 genes.

1. Ferrochelatase, Cytosol (FCLTc)
   Fe2+ + Protoporphyrin -> 2 H+ + Protoheme  (cytosol)
   Genes: EC930056_RS21290
   MetaNetX MNXR70157

2. Heme O synthase (HEMEOS), EC 2.5.1.-
   Farnesyl diphosphate + H2O + Protoheme -> Heme O + Diphosphate  (cytosol)
   Genes: EC930056_RS21525
   MetaNetX MNXR83103

3. glutamate-1-semialdehyde aminotransferase (G1SAT), EC 5.4.3.8
   L-Glutamate 1-semialdehyde <-> 5-Amino-4-oxopentanoate  (cytosol)
   Genes: EC930056_RS23065
   MetaNetX MNXR2422

4. Porphobilinogen Synthase (PPBNGS), EC 4.2.1.24
   2 5-Amino-4-oxopentanoate -> 2 H2O + H+ + Porphobilinogen  (cytosol)
   Genes: EC930056_RS21815
   Rhea 24067; KEGG R00036; MetaNetX MNXR103095

5. Hydroxymethylbilane Synthase (HMBS), EC 2.5.1.61, 4.3.1.8
   H2O + 4 Porphobilinogen -> Hydroxymethylbilane + 4 Ammonium  (cytosol)
   Genes: EC930056_RS02620
   Rhea 13188; KEGG R00084; MetaNetX MNXR100658

6. Uroporphyrinogen-Iii Synthase (UPP3S), EC 4.2.1.75
   Hydroxymethylbilane -> H2O + Uroporphyrinogen III  (cytosol)
   Genes: (EC930056_RS02625 or WP_000026069.1) or (EC930056_RS21990 or WP_001275870.1)
   KEGG R03165; MetaNetX MNXR105139

7. Uroporphyrinogen Decarboxylase (Uroporphyrinogen Iii) (UPPDC1), EC 4.1.1.37
   4 H+ + Uroporphyrinogen III -> 4 CO2 + Coproporphyrinogen III  (cytosol)
   Genes: EC930056_RS01685
   KEGG R03197; MetaNetX MNXR105140

8. Coproporphyrinogen Oxidase (O2 Required) (CPPPGO), EC 1.3.3.3
   Coproporphyrinogen III + 2 H+ + O2 -> 2 CO2 + 2 H2O + Protoporphyrinogen IX  (cytosol)
   Genes: EC930056_RS09415
   Rhea 18260; KEGG R03220; MetaNetX MNXR96880

9. uroporphyrinogen decarboxylase (uroporphyrinogen I) (UPPDC2b), EC 4.1.1.37
   UroporphyrinogenI + 4 H+ -> 4 CO2 + Coproporphyrinogen I  (cytosol)
   Genes: EC930056_RS01685
   MetaNetX MNXR5289

Genes: EC930056_RS09415, EC930056_RS21290, EC930056_RS23065, EC930056_RS21525, EC930056_RS02620, EC930056_RS21815, EC930056_RS02625, WP_000026069.1, EC930056_RS21990, WP_001275870.1, EC930056_RS01685